SRR22360819_bin.12 (ParkinsonLab/Chicken_microbiome): purine ribonucleosides degradation
Organism: an organism or community that the file does not name
16 reactions and 4 genes.

1. Adenosine aminohydrolase, EC 3.5.4.4
   H+ + H2O + Adenosine → NH3 + Inosine  (cytosol)

2. inosine:phosphate alpha-D-ribosyltransferase, EC 2.4.2.1
   Phosphate + Inosine ⇌ Ribose 1-phosphate + HYXN  (cytosol)
   Genes: k141_22412_10390_9653

3. Deoxyinosine:orthophosphate ribosyltransferase, EC 2.4.2.2, 2.4.2.4
   Phosphate + Deoxyinosine ⇌ deoxyribose-1-phosphate + HYXN  (cytosol)
   Genes: k141_22412_10390_9653 or k141_2346_23025_24305 or k141_60914_5815_4622

4. Deoxyguanosine:orthophosphate ribosyltransferase, EC 2.4.2.2, 2.4.2.4
   Phosphate + Deoxyguanosine ⇌ deoxyribose-1-phosphate + Guanine  (cytosol)
   Genes: k141_22412_10390_9653 or k141_2346_23025_24305 or k141_60914_5815_4622

5. guanosine:phosphate alpha-D-ribosyltransferase, EC 2.4.2.1
   Phosphate + Guanosine ⇌ Ribose 1-phosphate + Guanine  (cytosol)
   Genes: k141_22412_10390_9653

6. D-Ribose 1,5-phosphomutase, EC 5.4.2.7, 2.7.5.6
   Ribose 1-phosphate ⇌ ribose-5-phosphate  (cytosol)
   Genes: k141_22412_11682_10567

7. Adenosine:phosphate alpha-D-ribosyltransferase, EC 2.4.2.1
   Phosphate + Adenosine ⇌ Ribose 1-phosphate + Adenine  (cytosol)
   Genes: k141_22412_10390_9653

8. Deoxyadenosine:orthophosphate ribosyltransferase, EC 2.4.2.1
   Phosphate + Deoxyadenosine ⇌ Adenine + deoxyribose-1-phosphate  (cytosol)
   Genes: k141_22412_10390_9653

9. deoxyuridine:orthophosphate 2-deoxy-D-ribosyltransferase, EC 2.4.2.2, 2.4.2.4
   Phosphate + Deoxyuridine ⇌ Uracil + deoxyribose-1-phosphate  (cytosol)
   Genes: k141_22412_10390_9653 or k141_2346_23025_24305 or k141_60914_5815_4622

10. 2-Deoxy-D-ribose 1-phosphate 1,5-phosphomutase, EC 5.4.2.7, 2.7.5.6
   deoxyribose-1-phosphate ⇌ deoxyribose-5-phosphate  (cytosol)
   Genes: k141_22412_11682_10567

11. purine-nucleoside:phosphate ribosyltransferase, EC 2.4.2.1
   Phosphate + Nebularine ⇌ Ribose 1-phosphate + Purine  (cytosol)
   Genes: k141_22412_10390_9653

12. D-Ribose 1,5-phosphomutase, EC 5.4.2.7, 2.7.5.6
   Ribose 1-phosphate ⇌ alpha-D-Ribose 5-phosphate  (cytosol)
   Genes: k141_22412_11682_10567

13. N-Ribosylnicotinamide:orthophosphate ribosyltransferase, EC 2.4.2.1
   Phosphate + N-Ribosylnicotinamide → H+ + Ribose 1-phosphate + Nicotinamide  (cytosol)
   Genes: k141_22412_10390_9653

14. Nicotinate D-ribonucleoside:orthophosphate ribosyltransferase, EC 2.4.2.1
   Phosphate + Nicotinate D-ribonucleoside → H+ + Ribose 1-phosphate + Niacin  (cytosol)
   Genes: k141_22412_10390_9653

15. Xanthosine:orthophosphate ribosyltransferase, EC 2.4.2.1
   Phosphate + Xanthosine → Ribose 1-phosphate + XAN  (cytosol)
   Genes: k141_22412_10390_9653

16. Deoxyadenosine aminohydrolase, EC 3.5.4.4
   H+ + H2O + Deoxyadenosine → NH3 + Deoxyinosine  (cytosol)